Cardiolipin Biosynthesis CL(10:0/15:0/i-22:0/24:0) (SMP0178120)

Organism: Homo sapiens
Category: Metabolite Pathway / Metabolic

Reactions among these elements:
1. Dihydroxyacetone phosphate + NADH => Glycerol 3-phosphate + NAD; catalysed by Glycerol-3-phosphate dehydrogenase [NAD(+)], cytoplasmic (GPD1)
2. Decanoyl-CoA + Glycerol 3-phosphate => Coenzyme A + LysoPA(10:0/0:0); catalysed by Glycerol-3-phosphate acyltransferase (GPAM), glycerol-3-phosphate acyltransferase
3. LysoPA(10:0/0:0) + Pentadecanoyl-CoA => Coenzyme A + PA(10:0/15:0); catalysed by 1-Acyl-sn-glycerol-3-phosphate acyltransferase epsilon

Proteins:
Glycerol-3-phosphate dehydrogenase [NAD(+)], cytoplasmic (GPD1, P21695); 1-Acyl-sn-glycerol-3-phosphate acyltransferase epsilon (AGPAT5, Q9NUQ2); Phosphatidate cytidylyltransferase 2 (CDS2, O95674); CDP-diacylglycerol--glycerol-3-phosphate 3-phosphatidyltransferase, mitochondrial (PGS1, Q32NB8); Phosphatidylglycerophosphatase and protein-tyrosine phosphatase 1 (PTPMT1, Q8WUK0)

Metabolites:
CDP-DG(10:0/15:0); Cytidine monophosphate; Cytidine triphosphate; Decanoyl-CoA; Dihydroxyacetone phosphate; Glycerol 3-phosphate; LysoPA(10:0/0:0); NAD; NADH; PA(10:0/15:0); Pentadecanoyl-CoA; PG(16:0/16:0); PGP(10:0/15:0)

Description:
Cardiolipin (CL) is an important component of the inner mitochondrial membrane where it constitutes about 20% of the total lipid composition. It is essential for the optimal function of numerous enzymes that are involved in mitochondrial energy metabolism (Wikipedia). Cardiolipin biosynthesis occurs mainly in the mitochondria, but there also exists an alternative synthesis route for CDP-diacylglycerol that takes place in the endoplasmic reticulum. This second route may supplement this pathway. All membrane-localized enzymes are coloured dark green in the image. First, dihydroxyacetone phosphate (or glycerone phosphate) from glycolysis is used by the cytosolic enzyme glycerol-3-phosphate dehydrogenase [NAD(+)] to synthesize sn-glycerol 3-phosphate. Second, the mitochondrial outer membrane enzyme glycerol-3-phosphate acyltransferase esterifies an acyl-group to the sn-1 position of sn-glycerol 3-phosphate to form 1-acyl-sn-glycerol 3-phosphate (lysophosphatidic acid or LPA). Third, the enzyme 1-acyl-sn-glycerol-3-phosphate acyltransferase converts LPA into phosphatidic acid (PA or 1,2-diacyl-sn-glycerol 3-phosphate) by esterifying an acyl-group to the sn-2 position of the glycerol backbone. PA is then transferred to the inner mitochondrial membrane to continue cardiolipin synthesis. Fourth, magnesium-dependent phosphatidate cytidylyltransferase catalyzes the conversion of PA into CDP-diacylglycerol. Fifth, CDP-diacylglycerol--glycerol-3-phosphate 3-phosphatidyltransferase synthesizes phosphatidylglycerophosphate (PGP). Sixth, phosphatidylglycerophosphatase and protein-tyrosine phosphatase dephosphorylates PGP to form phosphatidylglycerol (PG). Last, cardiolipin synthase catalyzes the synthesis of cardiolipin by transferring a phosphatidyl group from a second CDP-diacylglycerol to PG. It requires a divalent metal cation cofactor.

References:
PMID 16678169, PMID 21173190, PMID 22409430, PMID 18238778, PMID 16460752, PMID 24549054, PMID 7772607, PMID 14702039, PMID 17974005